Riboflavin metabolism in Helicobacter pylori oki112
Subsystem of 1382921.3 (emmamglass/PATHGENN), a genome-scale metabolic model of Helicobacter pylori oki112. It holds 8 reactions and 6 genes.
The model file names no subsystems; reactions are grouped by the subsystem or pathway that their identifiers have in BiGG, VMH, KEGG or MetaCyc, so a group may be only a fragment of its pathway.
Identifiers like hpyb:HPOKI102_03025 are KEGG genes, often of other species, which seem to stand in for this genome's matching genes.

1. 3,4-Dihydroxy-2-butanone 4-phosphate synthase (rxn32814_c), EC 4.1.99.12
   D-Ribulose5-phosphate => Formate + 3-4-dihydroxy-2-butanone4-phosphate + H+  (cytosol)
   Genes: hpyb:HPOKI102_03025

2. 5-amino-6-(D-ribitylamino)uracil butanedionetransferase (rxn32021_c), EC 2.5.1.78
   4--1-D-Ribitylamino-5-aminouracil + 3-4-dihydroxy-2-butanone4-phosphate => 6-7-Dimethyl-8--1-D-ribityllumazine + 2 H2O + Phosphate + H+  (cytosol)
   Genes: hpyb:HPOKI102_00010

3. 6,7-Dimethyl-8-(1-D-ribityl)lumazine:6,7-dimethyl-8-(1-D-ribityl) (rxn32591_c), EC 2.5.1.9
   H+ + 2 6-7-Dimethyl-8--1-D-ribityllumazine => Riboflavin + 4--1-D-Ribitylamino-5-aminouracil  (cytosol)
   Genes: hpyb:HPOKI102_08080

4. ATP:riboflavin 5'-phosphotransferase (rxn32424_c), EC 2.7.1.26
   Riboflavin + ATP <=> ADP + FMN  (cytosol)
   Genes: hpyb:HPOKI102_02100

5. ATP:FMN adenylyltransferase (rxn33129_c), EC 2.7.7.2
   ATP + FMN => PPi + FAD  (cytosol)
   Genes: hpyb:HPOKI102_02100

6. GTP 7,8-8,9-dihydrolase (diphosphate-forming) (rxn32287_c), EC 3.5.4.25
   3 H2O + GTP => 2,5-Diamino-6-(5'-phosphoribosylamino)-4-pyrimidineone + PPi + Formate + 3 H+  (cytosol)
   Genes: hpyb:HPOKI102_03025 or hpyc:HPOKI112_03020

7. 2,5-Diamino-6-hydroxy-4-(5-phosphoribosylamino)-pyrimidine 2-aminohydrolase (rxn32932_c), EC 3.5.4.26
   H2O + H+ + 2,5-Diamino-6-(5'-phosphoribosylamino)-4-pyrimidineone => 5-Amino-6--5-phosphoribosylaminouracil + NH3  (cytosol)
   Genes: hpyb:HPOKI102_07605

8. 5-Amino-6-(5-Phosphoribitylamino)Uracil:Nadp+ 1'-Oxidoreductase (rxn33143_c), EC 1.1.1.193
   5-Amino-6--5-phosphoribitylaminouracil + NADP <=> NADPH + H+ + 5-Amino-6--5-phosphoribosylaminouracil  (cytosol)
   Genes: hpyb:HPOKI102_07605

Genes: hpyb:HPOKI102_03025, hpyc:HPOKI112_03020, hpyb:HPOKI102_00010, hpyb:HPOKI102_02100, hpyb:HPOKI102_08080, hpyb:HPOKI102_07605